M_xanthus_model_V5_3 (BondonMickael/M_xanthus-E_coli-Predation): Nitrogen metabolism
Organism: an organism or community that the file does not name
3 reactions and 3 genes.
The model file names no subsystems; reactions are grouped by the subsystem or pathway that their identifiers have in BiGG, VMH, KEGG or MetaCyc, so a group may be only a fragment of its pathway.

1. nitrous-oxide:NAD+ oxidoreductase [c], EC 1.7.1.14
   H+ [cytosol] + NADH [cytosol] + 2 NO [extracellular space] → H2O [cytosol] + Nitrous oxide [extracellular space] + NAD [cytosol]
   Genes: MXAN_1784

2. carbonate hydro-lyase (carbon-dioxide-forming) [c], EC 4.2.1.1
   H+ + H2CO3 ⇌ CO2 + H2O  (cytosol)
   Genes: MXAN_4783 or (MXAN_0617 and MXAN_4783)

3. carbamate hydro-lyase, EC 4.2.1.104, 3.5.1.110
   Carbamate + 2 H+ ⇌ CO2 + NH3  (cytosol)